ROS detoxification in Escherichia coli 101 1
Subsystem of AGORA2 Escherichia coli 101 1, a genome-scale metabolic model of Escherichia coli 101 1, version 2.01. It holds 3 reactions and 9 genes.

reaction | equation | compartment | EC | gene rule | PMID
SPODM: Superoxide Dismutase | 2 proton + 2 superoxide -> Hydrogen peroxide + O2 | cytosol | 1.15.1.1 | EC1011_RS14780 or (EC1011_RS05735 or WP_000007283.1) or EC1011_RS05685 or WP_001297064.1 or WP_001296937.1 | -
THIORDXi: hydrogen peroxide reductase (thioredoxin) | Hydrogen peroxide + Reduced thioredoxin -> 2 Water + Oxidized thioredoxin | cytosol | 1.11.1.7 | EC1011_RS16585 | -
r0010: Hydrogen-Peroxide:Hydrogen-Peroxide Oxidoreductase Ec:1.11.1.6 | 2 Hydrogen peroxide -> 2 Water + O2 | cytosol | 1.11.1.6 | (EC1011_RS14600 or EC1011_RS15860) or (EC1011_RS14600 or EC1011_RS15860) | -